One subsystem of GCF_000203855.3_ASM20385v3_genomic (zimmmermann-kogadeeva-group/GEMsembler), a genome-scale metabolic model of an organism or community that the file does not name: 10 reactions and 2 genes.

reaction | equation | compartment | EC | gene rule | PMID
Isocitrate:NADP+ oxidoreductase (decarboxylating) | NADP + Isocitrate → CO2 + NADPH + 2-Oxoglutarate | cytosol | 1.1.1.42 | - | -
acetyl-CoA:oxaloacetate C-acetyltransferase (thioester-hydrolysing) | H2O + Acetyl-CoA + Oxaloacetate → H+ + CoA + Citrate | cytosol | 2.3.3.3, 2.3.3.16, 2.3.3.1, 4.1.3.7 | NC_004567.2_579551_581020 | -
Isocitrate:NAD+ oxidoreductase (decarboxylating) | NAD + Isocitrate → CO2 + NADH + 2-Oxoglutarate | cytosol | 1.1.1.286, 1.1.1.41 | NC_004567.2_1136915_1136037 | -
Isocitrate:NADP+ oxidoreductase (decarboxylating) | NADP + Isocitrate ⇌ H+ + NADPH + Oxalosuccinate | cytosol | 1.1.1.42 | - | -
oxalosuccinate carboxy-lyase (2-oxoglutarate-forming) | H+ + Oxalosuccinate → CO2 + 2-Oxoglutarate | cytosol | 1.1.1.42 | - | -
Isocitrate:NADP+ oxidoreductase | NADP + D-threo-Isocitric acid ⇌ H+ + NADPH + Oxalosuccinate | cytosol | 1.1.1.42 | - | -
Isocitrate:NADP+ oxidoreductase | NADP + D-erythro-Isocitric acid ⇌ H+ + NADPH + Oxalosuccinate | cytosol | 1.1.1.42 | - | -
Isocitrate:NADP+ oxidoreductase (decarboxylating) | NADP + D-threo-Isocitric acid → CO2 + NADPH + 2-Oxoglutarate | cytosol | 1.1.1.42 | - | -
Isocitrate:NADP+ oxidoreductase (decarboxylating) | NADP + D-erythro-Isocitric acid → CO2 + NADPH + 2-Oxoglutarate | cytosol | 1.1.1.42 | - | -
isocitrate dehydrogenase (NAD+) | NAD + D-threo-Isocitric acid → CO2 + NADH + 2-Oxoglutarate | cytosol | 1.1.1.286, 1.1.1.41 | NC_004567.2_1136915_1136037 | -

Genes: NC_004567.2_579551_581020, NC_004567.2_1136915_1136037

Subsystem: L-glutamine biosynthesis III